AGORA2 Staphylococcus aureus M1520: Starch and sucrose metabolism
Organism: Staphylococcus aureus M1520
5 reactions and 3 genes.

reaction | equation | compartment | EC | gene rule | PMID
beta-fructofuranosidase | H2O + Sucrose 6-phosphate => D-Fructose + D-Glucose 6-phosphate | cytosol | 3.2.1.26 | - | -
Alpha-Glucosidase | H2O + Maltose => 2 D-glucose | cytosol | 3.2.1.20 | UEC_RS13780 | -
maltose-6-phosphate hydrolase | H2O + Maltose 6-phosphate => D-Glucose 6-phosphate + D-glucose | cytosol | 3.2.1.122 | - | -
maltose O-acetyltransferase | Acetyl-CoA + Maltose <=> Acetyl-maltose + CoA | cytosol | 2.3.1.79 | UEC_RS05860 | -
trehalose-6-phosphate hydrolase | H2O + alpha,alpha-Trehalose 6-phosphate => D-Glucose 6-phosphate + D-glucose | cytosol | 3.2.1.93 | UEC_RS08800 | -

Genes: UEC_RS13780, UEC_RS05860, UEC_RS08800